4 hydroxyphenylacetate catabolism in an organism or community that the file does not name
Subsystem of P1_G12 (Mvgnu/glyclact), a genome-scale metabolic model of an organism or community that the file does not name. It holds 6 reactions.
The model file names no subsystems; reactions are grouped by the subsystem or pathway that their identifiers have in BiGG, VMH, KEGG or MetaCyc, so a group may be only a fragment of its pathway.

reaction | equation | compartment | EC | gene rule | PMID
DHPDO: 3 4 dihydroxyphenylacetate 2 3 dioxygenase | 3-4-Dihydroxyphenylacetate + O2 → 2-Hydroxy-5-carboxymethylmuconate-Semialdehyde + H+ | cytosol | 1.13.11.15 | - | -
CMCMSAD: 4 carboxy 2 hydroxymuconate 6 semialdehyde dehydrogenase | 2-Hydroxy-5-carboxymethylmuconate-Semialdehyde + H2O + NAD+ → 5-Carboxymethyl-2-hydroxymuconate + 2 H+ + NADH | cytosol | 1.1.1.312, 1.2.1.60 | - | -
CMHMI: 5 carboxymethyl 2 hydroxymuconate delta isomerase | 5-Carboxymethyl-2-hydroxymuconate → 5-Carboxy-2-oxohept-3-enedioate | cytosol | 5.3.3.10 | - | -
OPTCCL: 5 carboxy 2 oxohept 3 enedioate decarboxylation | 5-Carboxy-2-oxohept-3-enedioate + H+ → 2-Hydroxyhepta-2-4-dienedioate + CO2 | cytosol | - | - | -
2HH24DDH: 2hh24dd hydratase | 2-Hydroxyhepta-2-4-dienedioate + H2O → 4-Hydroxy-2-ketopimelate | cytosol | - | - | -
4H2KPILY: 4h2kpi Lyase | 4-Hydroxy-2-ketopimelate → Pyruvate + Succinic semialdehyde | cytosol | 4.1.2.52 | - | -